One subsystem of Path2Models BMID000000141406, a genome-scale metabolic model of Wolbachia pipientis wMel: 1 reaction and 1 gene.
The model assigns no subsystems; reactions are grouped by the KEGG pathway of their KEGG reaction, so a group may be only a fragment of its pathway. Arrows are two-way because the pipeline did not curate directions.

- H2O + leukotriene A4(1-) <-> leukotriene B4(1-) in the intracellular. (7E,9E,11Z,14Z)-(5S,6S)-5,6-Epoxyicosa-7,9,11,14-tetraenoate hydrolase (EC 3.3.2.6), encoded by MetaCyc_FBGN0032721_MONOMER. KEGG R03057.

Subsystem: Arachidonic acid metabolism